A KEGG organism pathway
Organism: Erythrobacter litoralis HTCC2594 (Prokaryotes > Bacteria > Alphaproteobacteria > Erythrobacter)
The steps and any description are KEGG's general ones. This genome's genes are matched to them by orthology.

[Reaction sequence 1 (genes listed for only part of it)]
(1) GTP => 2,5-Diamino-6-(5-phospho-D-ribosylamino)pyrimidin-4(3H)-one. GTP + 4 H2O <=> Formate + 2,5-Diamino-6-(5-phospho-D-ribosylamino)pyrimidin-4(3H)-one + 2 Orthophosphate (R00425, EC 3.5.4.25). Catalysed by GTP cyclohydrolase II: ELI_11975; 3,4-dihydroxy 2-butanone 4-phosphate synthase / GTP cyclohydrolase II: ELI_05765.
(2) 2,5-Diamino-6-(5-phospho-D-ribosylamino)pyrimidin-4(3H)-one => 5-Amino-6-(5'-phosphoribosylamino)uracil. 2,5-Diamino-6-(5-phospho-D-ribosylamino)pyrimidin-4(3H)-one + H2O <=> 5-Amino-6-(5'-phosphoribosylamino)uracil + Ammonia (R03459, EC 3.5.4.26). Catalysed by diaminohydroxyphosphoribosylaminopyrimidine deaminase / 5-amino-6-(5-phosphoribosylamino)uracil reductase: ELI_00150.
(3) 5-Amino-6-(5'-phosphoribosylamino)uracil => 5-Amino-6-(5'-phospho-D-ribitylamino)uracil. 5-Amino-6-(5'-phospho-D-ribitylamino)uracil + NADP+ <=> 5-Amino-6-(5'-phosphoribosylamino)uracil + NADPH + H+ (R03458, EC 1.1.1.193). Catalysed by diaminohydroxyphosphoribosylaminopyrimidine deaminase / 5-amino-6-(5-phosphoribosylamino)uracil reductase: ELI_00150.
(4) 5-Amino-6-(5'-phospho-D-ribitylamino)uracil => 5-Amino-6-(1-D-ribitylamino)uracil. Reaction R07280. No gene is listed for this step.
(5) New starting compound: D-Ribulose 5-phosphate => L-3,4-Dihydroxybutan-2-one 4-phosphate. D-Ribulose 5-phosphate <=> L-3,4-Dihydroxybutan-2-one 4-phosphate + Formate (R07281, EC 4.1.99.12). Catalysed by 3,4-dihydroxy 2-butanone 4-phosphate synthase / GTP cyclohydrolase II: ELI_05765.
(6) 5-Amino-6-(1-D-ribitylamino)uracil + L-3,4-Dihydroxybutan-2-one 4-phosphate => 6,7-Dimethyl-8-(D-ribityl)lumazine. 5-Amino-6-(1-D-ribitylamino)uracil + L-3,4-Dihydroxybutan-2-one 4-phosphate <=> 6,7-Dimethyl-8-(D-ribityl)lumazine + 2 H2O + Orthophosphate (R04457, EC 2.5.1.78). Catalysed by 6,7-dimethyl-8-ribityllumazine synthase: ELI_05760.
(7) 6,7-Dimethyl-8-(D-ribityl)lumazine => Riboflavin. 2 6,7-Dimethyl-8-(D-ribityl)lumazine <=> Riboflavin + 5-Amino-6-(1-D-ribitylamino)uracil (R00066, EC 2.5.1.9). Catalysed by riboflavin synthase: ELI_00145.
(8) Riboflavin => FMN. ATP + Riboflavin <=> ADP + FMN (R00549, EC 2.7.1.26). Catalysed by riboflavin kinase / FMN adenylyltransferase: ELI_13560.
(9) FMN => FAD. ATP + FMN <=> Diphosphate + FAD (R00161, EC 2.7.7.2). Catalysed by riboflavin kinase / FMN adenylyltransferase: ELI_13560.

[Further reactions]
Dimethylallyl diphosphate => Dimethylallyl phosphate. Dimethylallyl diphosphate + H2O <=> Dimethylallyl phosphate + Orthophosphate (R12896, EC 3.6.1.-). Catalysed by ADP-ribose diphosphatase: ELI_08960.

The pathway described above: Riboflavin metabolism - Erythrobacter litoralis HTCC2594
KEGG pathway eli00740
Class: Metabolism > Metabolism of cofactors and vitamins
